One subsystem of Model Exported from COBRA Toolbox (emilpaulitz/PCM), a genome-scale metabolic model of an organism or community that the file does not name: 3 reactions and 2 genes.

- Adenosine 5-triphosphate + Cytidine -> Adenosine 5-diphosphate + Cytidine 5-monophosphate + H+, proton in the chloroplast. ATP:cytidine 5'-phosphotransferase (EC 2.7.1.213, 2.7.1.48), encoded by At3g27190 or At5g40870. Imported from aragem model, gpr from Uniprot
- H2O, water + H+, proton + Cytidine -> Ammonia + Uridine in the chloroplast. cytidine aminohydrolase (EC 3.5.4.5), no gene assigned. Evidence and GPR from Uniprot or BRENDA
- Adenosine 5-triphosphate + Uridine -> Adenosine 5-diphosphate + H+, proton + Uridine 5-phosphate in the chloroplast. ATP:uridine 5'-phosphotransferase (EC 2.7.1.213, 2.7.1.48), encoded by At3g27190 or At5g40870. Imported from aragem model, gpr from Uniprot

Subsystem: MetaCyc:pyrimidine ribonucleosides salvage I